A KEGG organism pathway
Organism: Cyclonatronum proteinivorum (Prokaryotes > Bacteria > Balneolota > Cyclonatronum) (part 5 of 6)
The steps and any description are KEGG's general ones. This genome's genes are matched to them by orthology.

## Further reactions
Sinapyl alcohol <=> Syringyl lignin (R03919, EC 1.11.1.21). Catalysed by catalase-peroxidase: CYPRO_3280.
Itaconate <=> Itaconyl-CoA. ATP + Itaconate + CoA <=> ADP + Orthophosphate + Itaconyl-CoA (R02404, EC 6.2.1.5). Catalysed by succinyl-CoA synthetase alpha subunit: CYPRO_1927; succinyl-CoA synthetase beta subunit: CYPRO_0782.
Glycerone phosphate <=> Methylglyoxal. Glycerone phosphate <=> Methylglyoxal + Orthophosphate (R01016, EC 4.2.3.3). Catalysed by methylglyoxal synthase: CYPRO_2577.
D-Fructose 6-phosphate <=> D-Fructose 1,6-bisphosphate. Diphosphate + D-Fructose 6-phosphate <=> Orthophosphate + D-Fructose 1,6-bisphosphate (R00764, EC 2.7.1.90). Catalysed by ATP-dependent phosphofructokinase / diphosphate-dependent phosphofructokinase: CYPRO_1284.
GTP <=> Guanosine 3'-diphosphate 5'-triphosphate. ATP + GTP <=> AMP + Guanosine 3'-diphosphate 5'-triphosphate (R00429, EC 2.7.6.5). Catalysed by GTP diphosphokinase / guanosine-3',5'-bis(diphosphate) 3'-diphosphatase: CYPRO_2594.
Guanosine 3'-diphosphate 5'-triphosphate <=> Guanosine 3',5'-bis(diphosphate). Guanosine 3'-diphosphate 5'-triphosphate + H2O <=> Guanosine 3',5'-bis(diphosphate) + Orthophosphate (R03409, EC 3.6.1.11, 3.6.1.40). Catalysed by exopolyphosphatase / guanosine-5'-triphosphate,3'-diphosphate pyrophosphatase: CYPRO_1630, CYPRO_3091.
Guanosine 3',5'-bis(diphosphate) <=> GDP. Guanosine 3',5'-bis(diphosphate) + H2O <=> GDP + Diphosphate (R00336, EC 3.1.7.2). Catalysed by GTP diphosphokinase / guanosine-3',5'-bis(diphosphate) 3'-diphosphatase: CYPRO_2594.
GDP <=> GTP. GTP + Pyruvate <=> GDP + Phosphoenolpyruvate (R00430, EC 2.7.1.40). Catalysed by pyruvate kinase: CYPRO_1373, CYPRO_2699.
GTP <=> 3',5'-Cyclic GMP. GTP <=> 3',5'-Cyclic GMP + Diphosphate (R00434, EC 4.6.1.1). Catalysed by adenylate cyclase: CYPRO_1462, CYPRO_2562.
Guanine <=> GMP. GMP + Diphosphate <=> Guanine + 5-Phospho-alpha-D-ribose 1-diphosphate (R01229, EC 2.4.2.8). Catalysed by hypoxanthine phosphoribosyltransferase: CYPRO_2706.
Xanthine <=> Xanthosine 5'-phosphate. Xanthosine 5'-phosphate + Diphosphate <=> Xanthine + 5-Phospho-alpha-D-ribose 1-diphosphate (R02142, EC 2.4.2.8). Catalysed by hypoxanthine phosphoribosyltransferase: CYPRO_2706.
Xanthosine 5'-phosphate <=> Xanthosine. Xanthosine 5'-phosphate + H2O <=> Xanthosine + Orthophosphate (R02719, EC 3.1.3.5). Catalysed by 5'-nucleotidase: CYPRO_1799; 5'-nucleotidase: CYPRO_0372; 5'/3'-nucleotidase: CYPRO_2953.
Xanthosine <=> Xanthine. Xanthosine + Orthophosphate <=> Xanthine + alpha-D-Ribose 1-phosphate (R02297, EC 2.4.2.1). Catalysed by purine-nucleoside phosphorylase: CYPRO_0329, CYPRO_0872.
dGTP <=> dGMP. dGTP + H2O <=> dGMP + Diphosphate (R01855, EC 3.6.1.-). Catalysed by XTP/dITP diphosphohydrolase: CYPRO_2363.
Deoxyguanosine <=> dGMP. dGMP + H2O <=> Deoxyguanosine + Orthophosphate (R01968, EC 3.1.3.5). Catalysed by 5'-nucleotidase: CYPRO_1799; 5'-nucleotidase: CYPRO_0372; 5'/3'-nucleotidase: CYPRO_2953.
Deoxyguanosine <=> Guanine. Deoxyguanosine + Orthophosphate <=> Guanine + 2-Deoxy-D-ribose 1-phosphate (R01969, EC 2.4.2.1). Catalysed by purine-nucleoside phosphorylase: CYPRO_0329, CYPRO_0872.
Dihydrofolate <=> Folate. Dihydrofolate + NAD+ <=> Folate + NADH + H+ (R02235, EC 1.5.1.3). Catalysed by dihydrofolate reductase: CYPRO_2298.
Folate <=> Tetrahydrofolate. Tetrahydrofolate + 2 NAD+ <=> Folate + 2 NADH + 2 H+ (R00937, EC 1.5.1.3). Catalysed by dihydrofolate reductase: CYPRO_2298.
Tetrahydrofolate <=> 10-Formyltetrahydrofolate. 10-Formyltetrahydrofolate + H2O <=> Formate + Tetrahydrofolate (R00944, EC 3.5.1.10). Catalysed by formyltetrahydrofolate deformylase: CYPRO_3002.
Folinic acid <=> 5,10-Methenyltetrahydrofolate. ATP + Folinic acid + H+ <=> ADP + Orthophosphate + 5,10-Methenyltetrahydrofolate (R02301, EC 6.3.3.2). Catalysed by 5-formyltetrahydrofolate cyclo-ligase: CYPRO_2588.
Tetrahydrofolate <=> 10-Formyltetrahydrofolate. L-Methionyl-tRNA + 10-Formyltetrahydrofolate <=> Tetrahydrofolate + N-Formylmethionyl-tRNA (R03940, EC 2.1.2.9). Catalysed by methionyl-tRNA formyltransferase: CYPRO_2487, CYPRO_2590.
Tetrahydrofolate <=> 5,10-Methenyltetrahydrofolate. 5'-Phosphoribosylglycinamide + 5,10-Methenyltetrahydrofolate + H2O <=> 5'-Phosphoribosyl-N-formylglycinamide + Tetrahydrofolate (R04326, EC 2.1.2.2). Catalysed by phosphoribosylglycinamide formyltransferase 1: CYPRO_2608.
Folate <=> Tetrahydrofolate. Tetrahydrofolate + 2 NADP+ <=> Folate + 2 NADPH + 2 H+ (R00940, EC 1.5.1.3). Catalysed by dihydrofolate reductase: CYPRO_2298.
Dihydrofolate <=> Folate. Dihydrofolate + NADP+ <=> Folate + NADPH + H+ (R02236, EC 1.5.1.3). Catalysed by dihydrofolate reductase: CYPRO_2298.
L-Methionine <=> Methanethiol. O-Acetyl-L-homoserine + Methanethiol <=> L-Methionine + Acetate (R00651, EC 2.5.1.49). Catalysed by O-acetylhomoserine (thiol)-lyase: CYPRO_2326.
Thiosulfate <=> Sulfite. Thiosulfate + Cyanide ion <=> Sulfite + Thiocyanate (R01931, EC 2.8.1.1). Catalysed by thiosulfate/3-mercaptopyruvate sulfurtransferase: CYPRO_0630; thiosulfate sulfurtransferase: CYPRO_1923.
AMP <=> Adenine. AMP + H2O <=> Adenine + D-Ribose 5-phosphate (R00182, EC 3.2.2.4). Catalysed by AMP nucleosidase: CYPRO_3090.
Adenosine <=> Adenine. Adenosine + Orthophosphate <=> Adenine + alpha-D-Ribose 1-phosphate (R01561, EC 2.4.2.1). Catalysed by purine-nucleoside phosphorylase: CYPRO_0329, CYPRO_0872; purine-nucleoside/S-methyl-5'-thioadenosine phosphorylase / adenosine deaminase: CYPRO_1273.
AMP <=> Adenine. AMP + Diphosphate <=> Adenine + 5-Phospho-alpha-D-ribose 1-diphosphate (R00190, EC 2.4.2.7). Catalysed by adenine phosphoribosyltransferase: CYPRO_1609.
ATP <=> 3',5'-Cyclic AMP. ATP <=> 3',5'-Cyclic AMP + Diphosphate (R00089, EC 4.6.1.1). Catalysed by adenylate cyclase: CYPRO_1462, CYPRO_2562.
dATP <=> dADP. dATP + Pyruvate <=> dADP + Phosphoenolpyruvate (R01138, EC 2.7.1.40). Catalysed by pyruvate kinase: CYPRO_1373, CYPRO_2699.
dADP <=> dAMP. ATP + dAMP <=> ADP + dADP (R01547, EC 2.7.4.3). Catalysed by adenylate kinase: CYPRO_0520.
dAMP <=> Deoxyadenosine. dAMP + H2O <=> Deoxyadenosine + Orthophosphate (R02088, EC 3.1.3.5). Catalysed by 5'-nucleotidase: CYPRO_1799; 5'-nucleotidase: CYPRO_0372; 5'/3'-nucleotidase: CYPRO_2953.
Deoxyadenosine <=> Deoxyinosine. Deoxyadenosine + H2O <=> Deoxyinosine + Ammonia (R02556, EC 3.5.4.4). Catalysed by adenosine deaminase: CYPRO_3209.
Deoxyadenosine <=> Adenine. Deoxyadenosine + Orthophosphate <=> Adenine + 2-Deoxy-D-ribose 1-phosphate (R02557, EC 2.4.2.1). Catalysed by purine-nucleoside phosphorylase: CYPRO_0329, CYPRO_0872.
dAMP <=> Deoxyadenosine. ATP + Deoxyadenosine <=> ADP + dAMP (R02089, EC 2.7.1.76). Catalysed by deoxyadenosine/deoxycytidine kinase: CYPRO_2287.
Methanethiol <=> Dimethyl sulfide. S-Adenosyl-L-methionine + Methanethiol <=> S-Adenosyl-L-homocysteine + Dimethyl sulfide (R11546, EC 2.1.1.334). Catalysed by methanethiol S-methyltransferase: CYPRO_2360.
L-Methionine <=> Methanethiol. L-Methionine + H2O <=> Methanethiol + Ammonia + 2-Oxobutanoate (R00654, EC 4.4.1.11). Catalysed by methionine-gamma-lyase: CYPRO_2840.
L-Methionine <=> L-Methionine S-oxide. L-Methionine + Thioredoxin disulfide + H2O <=> L-Methionine S-oxide + Thioredoxin (R02025, EC 1.8.4.14). Catalysed by L-methionine (R)-S-oxide reductase: CYPRO_0320.
S-Methyl-5-thio-D-ribulose 1-phosphate <=> S-Methyl-1-thio-D-xylulose 5-phosphate (R12718, EC 5.3.3.23). Catalysed by S-methyl-5-thioribulose 1-phosphate isomerase: CYPRO_1179.
S-Methyl-1-thio-D-xylulose 5-phosphate <=> 1-Deoxy-D-xylulose 5-phosphate. S-Methyl-1-thio-D-xylulose 5-phosphate + Glutathione <=> 1-Deoxy-D-xylulose 5-phosphate + S-(Methylsulfanyl)glutathione (R12946, EC 2.8.4.6). Catalysed by S-methyl-1-thioxylulose 5-phosphate methylthiotransferase: CYPRO_1178.
Cob(I)yrinate a,c diamide <=> Adenosyl cobyrinate a,c diamide. Cob(I)yrinate a,c diamide + ATP <=> Adenosyl cobyrinate a,c diamide + Triphosphate (R05220, EC 2.5.1.17). Catalysed by cob(I)alamin adenosyltransferase: CYPRO_0898.
1-(5'-Phosphoribosyl)-5-amino-4-imidazolecarboxamide <=> 5-Amino-4-imidazolecarboxyamide. 1-(5'-Phosphoribosyl)-5-amino-4-imidazolecarboxamide + Diphosphate <=> 5-Amino-4-imidazolecarboxyamide + 5-Phospho-alpha-D-ribose 1-diphosphate (R04378, EC 2.4.2.7). Catalysed by adenine phosphoribosyltransferase: CYPRO_1609.
Hypoxanthine <=> Adenine. Adenine + H2O <=> Hypoxanthine + Ammonia (R01244, EC 3.5.4.2). Catalysed by adenine deaminase: CYPRO_1825.
Hypoxanthine <=> Deoxyinosine. Deoxyinosine + Orthophosphate <=> Hypoxanthine + 2-Deoxy-D-ribose 1-phosphate (R02748, EC 2.4.2.1). Catalysed by purine-nucleoside phosphorylase: CYPRO_0329, CYPRO_0872.
IMP <=> Hypoxanthine. IMP + Diphosphate <=> Hypoxanthine + 5-Phospho-alpha-D-ribose 1-diphosphate (R01132, EC 2.4.2.8). Catalysed by hypoxanthine phosphoribosyltransferase: CYPRO_2706.
all-trans-Neurosporene <=> Chloroxanthin. all-trans-Neurosporene + H2O <=> Chloroxanthin (R07532, EC 4.2.1.131). Catalysed by carotenoid 1,2-hydratase: CYPRO_1942.
Spheroidene <=> Hydroxyspheroidene. Spheroidene + H2O <=> Hydroxyspheroidene (R07536, EC 4.2.1.131). Catalysed by carotenoid 1,2-hydratase: CYPRO_1942.
Spheroidenone <=> Hydroxyspheroidenone. Spheroidenone + H2O <=> Hydroxyspheroidenone (R07539, EC 4.2.1.131). Catalysed by carotenoid 1,2-hydratase: CYPRO_1942.
Dimethylallyl diphosphate <=> tRNA containing 6-isopentenyladenosine. Dimethylallyl diphosphate + tRNA adenine <=> Diphosphate + tRNA containing 6-isopentenyladenosine (R01122, EC 2.5.1.75). Catalysed by tRNA dimethylallyltransferase: CYPRO_0909.
3-Methyl-2-oxobutanoic acid <=> L-Valine. L-Valine + Pyruvate <=> 3-Methyl-2-oxobutanoic acid + L-Alanine (R01215, EC 2.6.1.66). Catalysed by alanine-synthesizing transaminase: CYPRO_2380.
3-Methyl-2-oxobutanoic acid <=> [Dihydrolipoyllysine-residue (2-methylpropanoyl)transferase] S-(2-methylpropanoyl)dihydrolipoyllysine. 3-Methyl-2-oxobutanoic acid + Enzyme N6-(lipoyl)lysine <=> [Dihydrolipoyllysine-residue (2-methylpropanoyl)transferase] S-(2-methylpropanoyl)dihydrolipoyllysine + CO2 (R01701, EC 1.2.4.4). Catalysed by 2-oxoisovalerate dehydrogenase E1 component: CYPRO_2035, CYPRO_2389.
2-Oxobutanoate <=> Propanoyl-CoA. 2-Oxobutanoate + CoA <=> Propanoyl-CoA + Formate (R06987, EC 2.3.1.54). Catalysed by formate C-acetyltransferase: CYPRO_1135.
2-Oxobutanoate <=> 2-(alpha-Hydroxypropyl)thiamine diphosphate. 2-Oxobutanoate + Thiamin diphosphate <=> 2-(alpha-Hydroxypropyl)thiamine diphosphate + CO2 (R10996, EC 1.2.4.4). Catalysed by 2-oxoisovalerate dehydrogenase E1 component: CYPRO_2035, CYPRO_2389.
2-(alpha-Hydroxypropyl)thiamine diphosphate <=> Enzyme N6-(S-propyldihydrolipoyl)lysine. 2-(alpha-Hydroxypropyl)thiamine diphosphate + Enzyme N6-(lipoyl)lysine <=> Enzyme N6-(S-propyldihydrolipoyl)lysine + Thiamin diphosphate (R10997, EC 1.2.4.4). Catalysed by 2-oxoisovalerate dehydrogenase E1 component: CYPRO_2035, CYPRO_2389.
(S)-3-Methyl-2-oxopentanoic acid <=> [Dihydrolipoyllysine-residue (2-methylpropanoyl)transferase] S-(2-methylbutanoyl)dihydrolipoyllysine. (S)-3-Methyl-2-oxopentanoic acid + Enzyme N6-(lipoyl)lysine <=> [Dihydrolipoyllysine-residue (2-methylpropanoyl)transferase] S-(2-methylbutanoyl)dihydrolipoyllysine + CO2 (R04225, EC 1.2.4.4). Catalysed by 2-oxoisovalerate dehydrogenase E1 component: CYPRO_2035, CYPRO_2389.
D-Fructose <=> D-Fructose 6-phosphate. ATP + D-Fructose <=> ADP + D-Fructose 6-phosphate (R00760, EC 2.7.1.4). Catalysed by fructokinase: CYPRO_2347.
D-Fructose 1-phosphate <=> Glycerone phosphate. D-Fructose 1-phosphate <=> Glycerone phosphate + D-Glyceraldehyde (R02568, EC 4.1.2.13). Catalysed by fructose-bisphosphate aldolase, class I: CYPRO_1860.
D-Fructose <=> D-Fructose 1-phosphate. Protein N(pi)-phospho-L-histidine + D-Fructose <=> Protein histidine + D-Fructose 1-phosphate (R03232, EC 2.7.1.202). Catalysed by fructose PTS system EIIA component: CYPRO_2384.
beta-D-Glucose <=> beta-D-Glucose 6-phosphate. ATP + beta-D-Glucose <=> ADP + beta-D-Glucose 6-phosphate (R01600, EC 2.7.1.2). Catalysed by glucokinase: CYPRO_0765.
beta-D-Glucose <=> beta-D-Glucose 6-phosphate. Polyphosphate + beta-D-Glucose <=> Polyphosphate + beta-D-Glucose 6-phosphate (R02187, EC 2.7.1.63). Catalysed by polyphosphate glucokinase: CYPRO_0632.
CTP <=> CMP. CTP + H2O <=> CMP + Diphosphate (R00515, EC 3.6.1.-). Catalysed by nucleoside triphosphate pyrophosphatase: CYPRO_2892.
CMP <=> Cytidine. CMP + H2O <=> Cytidine + Orthophosphate (R00511, EC 3.1.3.5). Catalysed by 5'-nucleotidase: CYPRO_1799; 5'-nucleotidase: CYPRO_0372; 5'/3'-nucleotidase: CYPRO_2953.
Cytidine <=> Uridine. Cytidine + H2O <=> Uridine + Ammonia (R01878, EC 3.5.4.5). Catalysed by cytidine deaminase: CYPRO_2014.
Cytidine <=> Cytosine. Cytidine + Orthophosphate <=> Cytosine + alpha-D-Ribose 1-phosphate (R02296, EC 2.4.2.2). Catalysed by pyrimidine-nucleoside phosphorylase: CYPRO_1664.
CMP <=> Cytidine. ATP + Cytidine <=> ADP + CMP (R00513, EC 2.7.1.48). Catalysed by uridine kinase: CYPRO_2228.
CMP <=> Cytidine. UTP + Cytidine <=> UDP + CMP (R00516). Catalysed by uridine kinase: CYPRO_2228.
CMP <=> Cytidine. GTP + Cytidine <=> GDP + CMP (R00517, EC 2.7.1.48). Catalysed by uridine kinase: CYPRO_2228.
CMP <=> Cytidine. dATP + Cytidine <=> dADP + CMP (R01548). Catalysed by uridine kinase: CYPRO_2228.
CMP <=> Cytidine. dGTP + Cytidine <=> dGDP + CMP (R02091). Catalysed by uridine kinase: CYPRO_2228.
CMP <=> Cytidine. dCTP + Cytidine <=> dCDP + CMP (R02371). Catalysed by uridine kinase: CYPRO_2228.
CMP <=> Cytidine. dUTP + Cytidine <=> dUDP + CMP (R02372). Catalysed by uridine kinase: CYPRO_2228.
CDP <=> CMP. ATP + CMP <=> ADP + CDP (R00512, EC 2.7.4.25). Catalysed by CMP/dCMP kinase: CYPRO_2687.
dCTP <=> dUTP. dCTP + H2O <=> dUTP + Ammonia (R02325, EC 3.5.4.13). Catalysed by dCTP deaminase: CYPRO_2211.
dUDP <=> dUMP. ATP + dUMP <=> ADP + dUDP (R02098, EC 2.7.4.9). Catalysed by dTMP kinase: CYPRO_2586.
L-Serine <=> Dehydroalanine. L-Serine <=> Dehydroalanine + H2O (R00590, EC 4.3.1.17). Catalysed by L-serine dehydratase: CYPRO_2842.
L-Serine <=> L-Cysteine. L-Serine + Hydrogen sulfide <=> L-Cysteine + H2O (R00891, EC 4.2.1.22). Catalysed by cystathionine beta-synthase: CYPRO_2128.
L-Serine <=> 5,10-Methylenetetrahydromethanopterin. L-Serine + 5,6,7,8-Tetrahydromethanopterin <=> 5,10-Methylenetetrahydromethanopterin + Glycine + H2O (R09099, EC 2.1.2.1). Catalysed by glycine hydroxymethyltransferase: CYPRO_1235.
Chitobiose <=> N-Acetyl-D-glucosamine. Chitobiose + H2O <=> 2 N-Acetyl-D-glucosamine (R00022, EC 3.2.1.52). Catalysed by beta-N-acetylhexosaminidase: CYPRO_2013, CYPRO_2762.
Uroporphyrinogen I <=> Coproporphyrinogen I. Uroporphyrinogen I <=> Coproporphyrinogen I + 4 CO2 (R04972, EC 4.1.1.37). Catalysed by uroporphyrinogen decarboxylase: CYPRO_2820.
Protoporphyrin <=> Magnesium protoporphyrin. ATP + Protoporphyrin + Magnesium cation + H2O <=> ADP + Orthophosphate + Magnesium protoporphyrin + 2 H+ (R03877, EC 6.6.1.1). Catalysed by magnesium chelatase subunit I: CYPRO_1568.
Heme <=> Heme O. Heme + H2O + trans,trans-Farnesyl diphosphate <=> Heme O + Diphosphate (R07411, EC 2.5.1.141). Catalysed by heme o synthase: CYPRO_2972.
Heme O <=> Heme A. Heme O + H2O + 2 Acceptor <=> Heme A + 2 Reduced acceptor (R07412, EC 1.17.99.9). Catalysed by heme a synthase: CYPRO_2973.
Hydroxyproline <=> L-1-Pyrroline-3-hydroxy-5-carboxylate. Hydroxyproline + NAD+ <=> L-1-Pyrroline-3-hydroxy-5-carboxylate + NADH + H+ (R03291, EC 1.5.1.2). Catalysed by pyrroline-5-carboxylate reductase: CYPRO_3296.
Hydroxyproline <=> L-1-Pyrroline-3-hydroxy-5-carboxylate. Hydroxyproline + NADP+ <=> L-1-Pyrroline-3-hydroxy-5-carboxylate + NADPH + H+ (R03293, EC 1.5.1.2). Catalysed by pyrroline-5-carboxylate reductase: CYPRO_3296.
alpha-D-Ribose 1-phosphate <=> D-Ribose 5-phosphate (R01057, EC 5.4.2.2, 5.4.2.7). Catalysed by phosphoglucomutase: CYPRO_1891; phosphopentomutase: CYPRO_2640.
UMP <=> UTP. UTP + H2O <=> UMP + Diphosphate (R00662, EC 3.6.1.-). Catalysed by nucleoside triphosphate pyrophosphatase: CYPRO_2892.
UMP <=> Uridine. UMP + H2O <=> Uridine + Orthophosphate (R00963, EC 3.1.3.5). Catalysed by 5'-nucleotidase: CYPRO_1799; 5'-nucleotidase: CYPRO_0372; 5'/3'-nucleotidase: CYPRO_2953.
UMP <=> Uracil. UMP + Diphosphate <=> Uracil + 5-Phospho-alpha-D-ribose 1-diphosphate (R00966, EC 2.4.2.9). Catalysed by uracil phosphoribosyltransferase: CYPRO_1701; pyrimidine operon attenuation protein / uracil phosphoribosyltransferase: CYPRO_0026, CYPRO_2310.
UMP <=> Uridine. UTP + Uridine <=> UDP + UMP (R00967). Catalysed by uridine kinase: CYPRO_2228.
UMP <=> Uridine. GTP + Uridine <=> GDP + UMP (R00968, EC 2.7.1.48). Catalysed by uridine kinase: CYPRO_2228.
UMP <=> Uridine. ITP + Uridine <=> IDP + UMP (R00970). Catalysed by uridine kinase: CYPRO_2228.
UMP <=> Uridine. dGTP + Uridine <=> dGDP + UMP (R01880). Catalysed by uridine kinase: CYPRO_2228.
UMP <=> Uridine. dTTP + Uridine <=> dTDP + UMP (R02097). Catalysed by uridine kinase: CYPRO_2228.
UMP <=> Uridine. dCTP + Uridine <=> dCDP + UMP (R02327). Catalysed by uridine kinase: CYPRO_2228.
UMP <=> Uridine. dUTP + Uridine <=> dUDP + UMP (R02332). Catalysed by uridine kinase: CYPRO_2228.
Thiamin diphosphate <=> Thiamin monophosphate. Thiamin diphosphate + H2O <=> Thiamin monophosphate + Orthophosphate (R00615, EC 3.6.1.-). Catalysed by ribosome biogenesis GTPase / thiamine phosphate phosphatase: CYPRO_2060.
Thiamin diphosphate <=> Thiamin triphosphate. Thiamin diphosphate + ADP <=> Thiamin triphosphate + AMP (R11319, EC 2.7.4.3). Catalysed by adenylate kinase: CYPRO_0520.
Inositol 1-phosphate <=> myo-Inositol. Inositol 1-phosphate + H2O <=> myo-Inositol + Orthophosphate (R01185, EC 3.1.3.25). Catalysed by myo-inositol-1(or 4)-monophosphatase: CYPRO_1264.
Triacylated phosphatidyl-myo-inositol monomannoside <=> Triacylated phosphatidyl-myo-inositol dimannoside. GDP-D-mannose + Triacylated phosphatidyl-myo-inositol monomannoside <=> GDP + Triacylated phosphatidyl-myo-inositol dimannoside (R12041, EC 2.4.1.346). Catalysed by phosphatidyl-myo-inositol dimannoside synthase: CYPRO_2393, CYPRO_2660.
Phosphatidyl-myo-inositol monomannoside <=> Phosphatidyl-myo-inositol dimannoside. GDP-D-mannose + Phosphatidyl-myo-inositol monomannoside <=> GDP + Phosphatidyl-myo-inositol dimannoside (R12040, EC 2.4.1.346). Catalysed by phosphatidyl-myo-inositol dimannoside synthase: CYPRO_2393, CYPRO_2660.
2-Polyprenyl-6-methoxy-1,4-benzoquinone <=> 2-Polyprenyl-3-methyl-6-methoxy-1,4-benzoquinone. 2-Polyprenyl-6-methoxy-1,4-benzoquinone + S-Adenosyl-L-methionine <=> 2-Polyprenyl-3-methyl-6-methoxy-1,4-benzoquinone + S-Adenosyl-L-homocysteine (R08774). Catalysed by demethylmenaquinone methyltransferase / 2-methoxy-6-polyprenyl-1,4-benzoquinol methylase: CYPRO_2956.
meso-2,6-Diaminoheptanedioate <=> UDP-N-acetylmuramoyl-L-alanyl-gamma-D-glutamyl-meso-2,6-diaminopimelate. ATP + UDP-N-acetylmuramoyl-L-alanyl-D-glutamate + meso-2,6-Diaminoheptanedioate <=> ADP + Orthophosphate + UDP-N-acetylmuramoyl-L-alanyl-gamma-D-glutamyl-meso-2,6-diaminopimelate (R02788, EC 6.3.2.13). Catalysed by UDP-N-acetylmuramoyl-L-alanyl-D-glutamate--2,6-diaminopimelate ligase: CYPRO_1078.
UDP-N-acetylmuramoyl-L-alanyl-gamma-D-glutamyl-meso-2,6-diaminopimelate <=> UDP-N-acetylmuramoyl-L-alanyl-D-glutamyl-6-carboxy-L-lysyl-D-alanyl-D-alanine. ATP + UDP-N-acetylmuramoyl-L-alanyl-gamma-D-glutamyl-meso-2,6-diaminopimelate + D-Alanyl-D-alanine <=> ADP + Orthophosphate + UDP-N-acetylmuramoyl-L-alanyl-D-glutamyl-6-carboxy-L-lysyl-D-alanyl-D-alanine (R04617, EC 6.3.2.10). Catalysed by UDP-N-acetylmuramoyl-tripeptide--D-alanyl-D-alanine ligase: CYPRO_0917.
UDP-N-acetylmuramoyl-L-alanyl-D-glutamyl-6-carboxy-L-lysyl-D-alanyl-D-alanine <=> Undecaprenyl-diphospho-N-acetylmuramoyl-L-alanyl-D-glutamyl-meso-2,6-diaminopimeloyl-D-alanyl-D-alanine. UDP-N-acetylmuramoyl-L-alanyl-D-glutamyl-6-carboxy-L-lysyl-D-alanyl-D-alanine + di-trans,poly-cis-Undecaprenyl phosphate <=> UMP + Undecaprenyl-diphospho-N-acetylmuramoyl-L-alanyl-D-glutamyl-meso-2,6-diaminopimeloyl-D-alanyl-D-alanine (R05630, EC 2.7.8.13). Catalysed by phospho-N-acetylmuramoyl-pentapeptide-transferase: CYPRO_1079.
Undecaprenyl-diphospho-N-acetylmuramoyl-L-alanyl-D-glutamyl-meso-2,6-diaminopimeloyl-D-alanyl-D-alanine <=> Undecaprenyl-diphospho-N-acetylmuramoyl-(N-acetylglucosamine)-L-alanyl-D-glutamyl-meso-2,6-diaminopimeloyl-D-alanyl-D-alanine. Undecaprenyl-diphospho-N-acetylmuramoyl-L-alanyl-D-glutamyl-meso-2,6-diaminopimeloyl-D-alanyl-D-alanine + UDP-N-acetyl-alpha-D-glucosamine <=> Undecaprenyl-diphospho-N-acetylmuramoyl-(N-acetylglucosamine)-L-alanyl-D-glutamyl-meso-2,6-diaminopimeloyl-D-alanyl-D-alanine + UDP (R05032, EC 2.4.1.227). Catalysed by UDP-N-acetylglucosamine--N-acetylmuramyl-(pentapeptide) pyrophosphoryl-undecaprenol N-acetylglucosamine transferase: CYPRO_1082.
Sucrose <=> D-Glucose + D-Fructose. Sucrose + H2O <=> D-Fructose + D-Glucose (R00801, EC 3.2.1.20). Catalysed by alpha-glucosidase: CYPRO_2379, CYPRO_3021.
Sucrose <=> D-Fructose. Sucrose + Amylose <=> D-Fructose + Amylose (R01823, EC 2.4.1.4). Catalysed by amylosucrase: CYPRO_2346.
alpha,alpha-Trehalose <=> D-Glucose. alpha,alpha-Trehalose + H2O <=> 2 D-Glucose (R00010, EC 3.2.1.28). Catalysed by alpha,alpha-trehalase: CYPRO_1998.
Cellobiose <=> D-Glucose. Cellobiose + H2O <=> 2 D-Glucose (R00306, EC 3.2.1.21). Catalysed by beta-glucosidase: CYPRO_1479, CYPRO_1485.
Cellodextrin <=> Cellobiose. Cellodextrin + (n-2) H2O <=> (n-2) D-Glucose + Cellobiose (R02887, EC 3.2.1.21). Catalysed by beta-glucosidase: CYPRO_1479, CYPRO_1485.
1,3-beta-D-Glucan <=> D-Glucose. 1,3-beta-D-Glucan + H2O <=> D-Glucose + 1,3-beta-D-Glucan (R00308, EC 3.2.1.58). Catalysed by glucan 1,3-beta-glucosidase: CYPRO_1475.
beta-D-Glucoside <=> D-Glucose. beta-D-Glucoside + H2O <=> D-Glucose + ROH (R03527, EC 3.2.1.21). Catalysed by beta-glucosidase: CYPRO_1479, CYPRO_1485.
D-Glucuronolactone <=> D-Glucarate. D-Glucuronolactone + NAD+ + 2 H2O <=> D-Glucarate + NADH + H+ (R02957, EC 1.2.1.3). Catalysed by aldehyde dehydrogenase (NAD+): CYPRO_1155, CYPRO_2064.
O-Succinyl-L-homoserine <=> 2-Oxobutanoate. O-Succinyl-L-homoserine + H2O <=> 2-Oxobutanoate + Succinate + Ammonia (R00999, EC 2.5.1.48). Catalysed by cystathionine gamma-synthase: CYPRO_0435.
O-Succinyl-L-homoserine <=> L-Homocysteine. O-Succinyl-L-homoserine + Hydrogen sulfide <=> L-Homocysteine + Succinate (R01288, EC 2.5.1.48, 2.5.1.-). Catalysed by cystathionine gamma-synthase: CYPRO_0435; O-succinylhomoserine sulfhydrylase: CYPRO_0536.
Indole-3-acetaldehyde <=> Indole-3-acetate. Indole-3-acetaldehyde + NAD+ + H2O <=> Indole-3-acetate + NADH + H+ (R02678, EC 1.2.1.3). Catalysed by aldehyde dehydrogenase (NAD+): CYPRO_1155, CYPRO_2064.
3-Hydroxyanthranilate <=> Cinnavalininate. 2 3-Hydroxyanthranilate + 4 Oxygen <=> Cinnavalininate + 2 Superoxide + 2 Hydrogen peroxide + 2 H+ (R02670, EC 1.11.1.21). Catalysed by catalase-peroxidase: CYPRO_3280.
Nicotinate D-ribonucleotide <=> Nicotinate. Nicotinate D-ribonucleotide + Diphosphate + ADP + Orthophosphate <=> Nicotinate + 5-Phospho-alpha-D-ribose 1-diphosphate + ATP + H2O + H+ (R01724, EC 6.3.4.21). Catalysed by nicotinate phosphoribosyltransferase: CYPRO_1839.
Nicotinate <=> Nicotinamide. Nicotinamide + H2O <=> Nicotinate + Ammonia (R01268, EC 3.5.1.19). Catalysed by nicotinamidase/pyrazinamidase: CYPRO_1840.
Nicotinate D-ribonucleotide <=> Nicotinate D-ribonucleoside. Nicotinate D-ribonucleotide + H2O <=> Nicotinate D-ribonucleoside + Orthophosphate (R03346, EC 3.1.3.5). Catalysed by 5'-nucleotidase: CYPRO_1799; 5'-nucleotidase: CYPRO_0372; 5'/3'-nucleotidase: CYPRO_2953.
Nicotinate D-ribonucleoside <=> Nicotinate. Nicotinate D-ribonucleoside + Orthophosphate <=> Nicotinate + alpha-D-Ribose 1-phosphate + H+ (R02295, EC 2.4.2.1). Catalysed by purine-nucleoside phosphorylase: CYPRO_0329, CYPRO_0872.
NAD+ <=> NADP+. ATP + NAD+ <=> ADP + NADP+ (R00104, EC 2.7.1.23). Catalysed by NAD+ kinase: CYPRO_0072.
NAD+ <=> NADP+. NADPH + NAD+ <=> NADP+ + NADH (R00112, EC 1.6.1.1). Catalysed by NAD(P) transhydrogenase: CYPRO_3303.
NAD+ <=> Nicotinamide. NAD+ + Histone N6-acetyl-L-lysine + H2O <=> Nicotinamide + Histone-L-lysine + O-Acetyl-ADP-ribose + H+ (R10633, EC 2.3.1.286). Catalysed by NAD-dependent protein deacetylase/lipoamidase: CYPRO_1061.
NAD+ <=> Nicotinamide. NAD+ + Protein N6-acetyl-L-lysine + H2O <=> Nicotinamide + Protein lysine + O-Acetyl-ADP-ribose + H+ (R10634, EC 2.3.1.286). Catalysed by NAD-dependent protein deacetylase/lipoamidase: CYPRO_1061.
NAD+ <=> NADP+. NADPH + NAD+ + H+ <=> NADP+ + NADH + H+ (R13176, EC 7.1.1.1). Catalysed by proton-translocating NAD(P)+ transhydrogenase subunit alpha: CYPRO_1716, CYPRO_1717; proton-translocating NAD(P)+ transhydrogenase subunit beta: CYPRO_1715.
dGDP <=> dGTP. dGTP + Pyruvate <=> dGDP + Phosphoenolpyruvate (R01858, EC 2.7.1.40). Catalysed by pyruvate kinase: CYPRO_1373, CYPRO_2699.
dGDP <=> dGMP. ATP + dGMP <=> ADP + dGDP (R02090, EC 2.7.4.8). Catalysed by guanylate kinase: CYPRO_2948.
dCDP <=> dCMP. ATP + dCMP <=> ADP + dCDP (R01665, EC 2.7.4.25). Catalysed by CMP/dCMP kinase: CYPRO_2687.
Links Enzyme N6-(lipoyl)lysine + 4-Methyl-2-oxopentanoate and [Dihydrolipoyllysine-residue (2-methylpropanoyl)transferase] S-(3-methylbutanoyl)dihydrolipoyllysine. 4-Methyl-2-oxopentanoate + Enzyme N6-(lipoyl)lysine <=> [Dihydrolipoyllysine-residue (2-methylpropanoyl)transferase] S-(3-methylbutanoyl)dihydrolipoyllysine + CO2 (R01702, EC 1.2.4.4). Catalysed by 2-oxoisovalerate dehydrogenase E1 component: CYPRO_2035, CYPRO_2389.
GDP-mannose <=> GDP-L-gulose (R07672, EC 5.1.3.18). Catalysed by GDP-D-mannose 3', 5'-epimerase: CYPRO_2424.
GDP-L-gulose <=> GDP-L-galactose (R07673, EC 5.1.3.-). Catalysed by GDP-D-mannose 3', 5'-epimerase: CYPRO_2424.
L-Alanine <=> Pyruvate. L-Alanine + NAD+ + H2O <=> Pyruvate + Ammonia + NADH + H+ (R00396, EC 1.4.1.1). Catalysed by alanine dehydrogenase: CYPRO_0314, CYPRO_1558, CYPRO_1751.
L-Alanine <=> D-Alanine (R00401, EC 5.1.1.1). Catalysed by alanine racemase: CYPRO_1381, CYPRO_2213.
L-Citrulline <=> L-Arginine. L-Arginine + H2O <=> L-Citrulline + Ammonia (R00552, EC 3.5.3.6). Catalysed by arginine deiminase: CYPRO_0604.
N(omega)-Hydroxyarginine <=> Nitric oxide. 2 N(omega)-Hydroxyarginine + Reduced flavodoxin + 2 Oxygen <=> 2 L-Citrulline + 2 Nitric oxide + Oxidized flavodoxin + 2 H2O (R11713, EC 1.14.14.47). Catalysed by nitric-oxide synthase, bacterial: CYPRO_2999.
L-Arginine <=> N(omega)-Hydroxyarginine. 2 L-Arginine + 2 Reduced flavodoxin + 2 Oxygen <=> 2 N(omega)-Hydroxyarginine + 2 Oxidized flavodoxin + 2 H2O (R11712, EC 1.14.14.47). Catalysed by nitric-oxide synthase, bacterial: CYPRO_2999.
L-Citrulline <=> L-Arginine. 2 L-Arginine + 3 Reduced flavodoxin + 4 Oxygen <=> 2 L-Citrulline + 2 Nitric oxide + 3 Oxidized flavodoxin + 4 H2O (R11711, EC 1.14.14.47). Catalysed by nitric-oxide synthase, bacterial: CYPRO_2999.
Indole <=> L-Tryptophan. L-Serine + Indole <=> L-Tryptophan + H2O (R00674, EC 4.2.1.20). Catalysed by tryptophan synthase alpha chain: CYPRO_1867; tryptophan synthase beta chain: CYPRO_1868.
Pyridoxal phosphate <=> Pyridoxamine phosphate. Pyridoxamine phosphate + H2O + Oxygen <=> Pyridoxal phosphate + Ammonia + Hydrogen peroxide (R00277, EC 1.4.3.5). Catalysed by pyridoxamine 5'-phosphate oxidase: CYPRO_0975, CYPRO_1858, CYPRO_1890.
Tryptamine <=> Indole-3-acetaldehyde. Tryptamine + H2O + Oxygen <=> Indole-3-acetaldehyde + Ammonia + Hydrogen peroxide (R02173, EC 1.4.3.4). Catalysed by monoamine oxidase: CYPRO_0842.
Thymine <=> Thymidine. Thymidine + Orthophosphate <=> Thymine + 2-Deoxy-D-ribose 1-phosphate (R01570, EC 2.4.2.2). Catalysed by pyrimidine-nucleoside phosphorylase: CYPRO_1664.
Thymidine <=> dTMP. ATP + Thymidine <=> ADP + dTMP (R01567, EC 2.7.1.21). Catalysed by thymidine kinase: CYPRO_1643.
dTTP <=> dTMP. dTTP + H2O <=> dTMP + Diphosphate (R11323, EC 3.6.1.-). Catalysed by nucleoside triphosphate pyrophosphatase: CYPRO_2892.
Thymidine <=> dTMP. dTMP + H2O <=> Thymidine + Orthophosphate (R01569, EC 3.1.3.5). Catalysed by 5'-nucleotidase: CYPRO_1799; 5'-nucleotidase: CYPRO_0372; 5'/3'-nucleotidase: CYPRO_2953.
3-Hydroxypimeloyl-CoA <=> 3-Oxopimeloyl-CoA. 3-Hydroxypimeloyl-CoA + NAD+ <=> 3-Oxopimeloyl-CoA + NADH + H+ (R05305, EC 1.1.1.35). Catalysed by 3-hydroxyacyl-CoA dehydrogenase / enoyl-CoA hydratase / 3-hydroxybutyryl-CoA epimerase: CYPRO_0423; 3-hydroxyacyl-CoA dehydrogenase: CYPRO_2001.
3-Oxopimeloyl-CoA <=> Glutaryl-CoA. 3-Oxopimeloyl-CoA + CoA <=> Glutaryl-CoA + Acetyl-CoA (R05586, EC 2.3.1.16). Catalysed by acetyl-CoA acyltransferase: CYPRO_2000.
Biotin <=> Biotinyl-5'-AMP. ATP + Biotin <=> Diphosphate + Biotinyl-5'-AMP (R01074, EC 6.3.4.15). Catalysed by BirA family transcriptional regulator, biotin operon repressor / biotin---[acetyl-CoA-carboxylase] ligase: CYPRO_2708.
Biotinyl-5'-AMP <=> Holo-[carboxylase]. Biotinyl-5'-AMP + Apo-[carboxylase] <=> AMP + Holo-[carboxylase] (R05145, EC 6.3.4.15). Catalysed by BirA family transcriptional regulator, biotin operon repressor / biotin---[acetyl-CoA-carboxylase] ligase: CYPRO_2708.
Starch <=> Dextrin. Starch <=> Dextrin + Maltose (R02112, EC 3.2.1.1, 3.2.1.133). Catalysed by alpha-amylase: CYPRO_0421, CYPRO_2872; cyclomaltodextrinase / maltogenic alpha-amylase / neopullulanase: CYPRO_1386, CYPRO_3028.
Cyclomaltodextrin <=> Maltodextrin. Cyclomaltodextrin + H2O <=> Maltodextrin (R03122, EC 3.2.1.54). Catalysed by cyclomaltodextrinase / maltogenic alpha-amylase / neopullulanase: CYPRO_1386, CYPRO_3028.
Maltodextrin <=> Maltose. Maltodextrin + H2O <=> Maltose (R11262, EC 3.2.1.1, 3.2.1.133). Catalysed by alpha-amylase: CYPRO_0421, CYPRO_2872; cyclomaltodextrinase / maltogenic alpha-amylase / neopullulanase: CYPRO_1386, CYPRO_3028.
Maltose <=> D-Glucose. Maltose + H2O <=> 2 D-Glucose (R00028, EC 3.2.1.20). Catalysed by alpha-glucosidase: CYPRO_2379, CYPRO_3021.
Maltose <=> D-Glucose. Amylose + n D-Glucose <=> n Maltose (R05196, EC 2.4.1.25). Catalysed by 4-alpha-glucanotransferase: CYPRO_0920.
Tetrahydrobiopterin <=> 4a-Hydroxytetrahydrobiopterin. L-Phenylalanine + Tetrahydrobiopterin + Oxygen <=> L-Tyrosine + 4a-Hydroxytetrahydrobiopterin (R07211, EC 1.14.16.1). Catalysed by phenylalanine-4-hydroxylase: CYPRO_1065.
4a-Hydroxytetrahydrobiopterin <=> Dihydrobiopterin. 4a-Hydroxytetrahydrobiopterin <=> Dihydrobiopterin + H2O (R04734, EC 4.2.1.96). Catalysed by 4a-hydroxytetrahydrobiopterin dehydratase: CYPRO_2678.
Tetrahydrobiopterin <=> 7,8-Dihydrobiopterin. Tetrahydrobiopterin + NADP+ <=> 7,8-Dihydrobiopterin + NADPH + H+ (R11765, EC 1.5.1.3). Catalysed by dihydrofolate reductase: CYPRO_2298.
O-Acetyl-L-serine <=> S-Sulfo-L-cysteine. O-Acetyl-L-serine + Thiosulfate <=> S-Sulfo-L-cysteine + Acetate (R03132, EC 2.5.1.144). Catalysed by S-sulfo-L-cysteine synthase (O-acetyl-L-serine-dependent): CYPRO_0869.
Naringenin <=> Naringenin 7-O-beta-D-glucoside. Naringenin 7-O-beta-D-glucoside + H2O <=> Naringenin + beta-D-Glucose (R13081, EC 3.2.1.21). Catalysed by beta-glucosidase: CYPRO_1479, CYPRO_1485.
Tyramine <=> 4-Hydroxyphenylacetaldehyde. Tyramine + H2O + Oxygen <=> 4-Hydroxyphenylacetaldehyde + Ammonia + Hydrogen peroxide (R02382, EC 1.4.3.4). Catalysed by monoamine oxidase: CYPRO_0842.
3,4-Dihydroanhydrorhodovibrin <=> 3',4'-Dihydrorhodovibrin. 3,4-Dihydroanhydrorhodovibrin + H2O <=> 3',4'-Dihydrorhodovibrin (R07528, EC 4.2.1.131). Catalysed by carotenoid 1,2-hydratase: CYPRO_1942.
(S)-4-Hydroxymandelonitrile <=> Dhurrin. Dhurrin + H2O <=> (S)-4-Hydroxymandelonitrile + beta-D-Glucose (R10035, EC 3.2.1.21). Catalysed by beta-glucosidase: CYPRO_1479, CYPRO_1485.
3-Dehydrosphinganine <=> Oxidized ceramide. 3-Dehydrosphinganine + Acyl-CoA <=> Oxidized ceramide + CoA (R13552, EC 2.3.1.-). Catalysed by bacterial ceramide synthase: CYPRO_2391.

The pathway described above: Metabolic pathways - Cyclonatronum proteinivorum
KEGG pathway cprv01100
